Benzoate degradation in Corynebacterium diphtheriae bv. mitis
Subsystem of 1806053.29 (emmamglass/PATHGENN), a genome-scale metabolic model of Corynebacterium diphtheriae bv. mitis. It holds 4 reactions and 5 genes.
The model file names no subsystems; reactions are grouped by the subsystem or pathway that their identifiers have in BiGG, VMH, KEGG or MetaCyc, so a group may be only a fragment of its pathway.
Identifiers like sacs:SUSAZ_05460 are KEGG genes, often of other species, which seem to stand in for this genome's matching genes.

reaction | equation | compartment | EC | gene rule | PMID
rxn03089_c: 2-Hydroxy-4-oxobutane-1,2,4-tricarboxylate 2,3-hydro-lyase | 4-Carboxy-4-hydroxy-2-oxoadipate <-> 4-Oxalomesaconate + H2O | cytosol | 4.2.1.83 | sacs:SUSAZ_05460 or sti:Sthe_2849 | -
rxn03617_c: 3-hydroxypimeloyl-CoA:NAD+ oxidoreductase | 3-Hydroxypimelyl-CoA + NAD <-> 3-Ketopimelyl-CoA + NADH + H+ | cytosol | 1.1.1.259 | cbw:RR42_s3042 | -
rxn02483_c: 4-Carboxymuconolactone carboxy-lyase | 4-Carboxymuconolactone + H+ -> 3-oxoadipate-enol-lactone + CO2 | cytosol | 4.1.1.44 | cdip:ERS451417_01385 | -
rxn02144_c: 4-Carboxymethylbut-3-en-4-olide enol-lactonohydrolase | 3-oxoadipate-enol-lactone + H2O <-> 3-Oxoadipate + H+ | cytosol | 3.1.1.24 | scya:EJ357_45250 | -